modelPP_Insulin (edkerk/pcSecYeastSpecies): Reactions with no subsystem (part 37 of 115)
Organism: Komagataella phaffii GS115
18082 reactions and 849 genes.

7631. PAS chr4 0737 OG M1 M8 GLNG Golgi N linked glycosylation I sec Och1p complex
   GDP-D-mannose + PAS_chr4_0737_OG_M1_M8 → GDP + PAS_chr4_0737_OG_M1_M8_GNG_G1  (Golgi)

7632. PAS chr4 0737 OG M1 M8 GLNG Golgi N linked glycosylation II sec MPOLI complex
   1.8 GDP-D-mannose + PAS_chr4_0737_OG_M1_M8_GNG_G1 → 1.8 GDP + PAS_chr4_0737_OG_M1_M8_GNG_G2  (Golgi)

7633. PAS chr4 0737 OG M1 M8 GLNG Golgi N linked glycosylation III sec MPoLII complex
   6 GDP-D-mannose + PAS_chr4_0737_OG_M1_M8_GNG_G2 → 6 GDP + PAS_chr4_0737_OG_M1_M8_GNG_G3  (Golgi)

7634. PAS chr4 0737 OG M1 M8 GLNG Golgi N linked glycosylation II sec Mnn2pA complex
   0.2 GDP-D-mannose + PAS_chr4_0737_OG_M1_M8_GNG_G3 → 0.2 GDP + PAS_chr4_0737_OG_M1_M8_GNG_G4  (Golgi)

7635. PAS chr4 0737 OG M1 M8 GNG G4 GLOG Golgi O linked manosylation I sec KTR complex
   2 GDP-D-mannose + PAS_chr4_0737_OG_M1_M8_GNG_G4 → 2 GDP + PAS_chr4_0737_OG_M1_M8_GNG_G4_GOG_G1  (Golgi)

7636. PAS_chr4_0737_OG_M1_M8_GNG_G4_GOG_G1 Mature
   PAS_chr4_0737_OG_M1_M8_GNG_G4_GOG_G1 → PAS_chr4_0737_OG_M1_M8_GNG_G4_GOG_G1_mature  (Golgi)

7637. PAS chr4 0737 OG M1 M8 GLNG Golgi N linked glycosylation II sec Mnn2pB complex
   0.2 GDP-D-mannose + PAS_chr4_0737_OG_M1_M8_GNG_G3 → 0.2 GDP + PAS_chr4_0737_OG_M1_M8_GNG_G4  (Golgi)

7638. PAS chr4 0737 OG M1 M8 GLNG Golgi N linked glycosylation II sec Mnn2pC complex
   0.2 GDP-D-mannose + PAS_chr4_0737_OG_M1_M8_GNG_G3 → 0.2 GDP + PAS_chr4_0737_OG_M1_M8_GNG_G4  (Golgi)

7639. PAS_chr4_0743_degradation_misfolding_c
   PAS_chr4_0743_misfolding → PAS_chr4_0743_subunit  (cytoplasm)

7640. r_PAS_chr4_0743_subunit_degradation
   539 H2O + 539 ATP + PAS_chr4_0743_subunit → 539 H+ + 539 Phosphate + 9 L-Glutamine + 18 L-Glutamate + 539 ADP + 10 L-Methionine + 32 L-Serine + 26 L-Alanine + 18 L-Aspartate + 24 Glycine + 12 L-Asparagine + 12 L-Arginine + 15 L-Tryptophan + 30 L-Phenylalanine + 24 L-Lysine + 22 L-Tyrosine + 29 L-Threonine + 7 L-Cysteine + 27 L-Leucine + 22 L-Histidine + 37 L-Valine + 16 L-Proline + 26 L-Isoleucine  (cytoplasm)

7641. PAS chr4 0743 M8 GLNG Golgi N linked glycosylation I sec Och1p complex
   2 GDP-D-mannose + PAS_chr4_0743_M8 → 2 GDP + PAS_chr4_0743_M8_GNG_G1  (Golgi)

7642. PAS chr4 0743 M8 GLNG Golgi N linked glycosylation II sec MPOLI complex
   3.6 GDP-D-mannose + PAS_chr4_0743_M8_GNG_G1 → 3.6 GDP + PAS_chr4_0743_M8_GNG_G2  (Golgi)

7643. PAS chr4 0743 M8 GLNG Golgi N linked glycosylation III sec MPoLII complex
   12 GDP-D-mannose + PAS_chr4_0743_M8_GNG_G2 → 12 GDP + PAS_chr4_0743_M8_GNG_G3  (Golgi)

7644. PAS chr4 0743 M8 GLNG Golgi N linked glycosylation II sec Mnn2pA complex
   0.4 GDP-D-mannose + PAS_chr4_0743_M8_GNG_G3 → 0.4 GDP + PAS_chr4_0743_M8_GNG_G4  (Golgi)

7645. PAS_chr4_0743_M8_GNG_G4 Mature
   PAS_chr4_0743_M8_GNG_G4 → PAS_chr4_0743_M8_GNG_G4_mature  (Golgi)

7646. PAS chr4 0743 M8 GLNG Golgi N linked glycosylation II sec Mnn2pB complex
   0.4 GDP-D-mannose + PAS_chr4_0743_M8_GNG_G3 → 0.4 GDP + PAS_chr4_0743_M8_GNG_G4  (Golgi)

7647. PAS chr4 0743 M8 GLNG Golgi N linked glycosylation II sec Mnn2pC complex
   0.4 GDP-D-mannose + PAS_chr4_0743_M8_GNG_G3 → 0.4 GDP + PAS_chr4_0743_M8_GNG_G4  (Golgi)

7648. PAS_chr4_0744 folding into m
   PAS_chr4_0744_peptide → PAS_chr4_0744_folding  (mitochondrion)

7649. PAS_chr4_0744 Misfolding
   PAS_chr4_0744_folding → PAS_chr4_0744_misfolding  (mitochondrion)

7650. PAS_chr4_0744 Misfolding
   PAS_chr4_0744_misfolding → PAS_chr4_0744_subunit  (mitochondrion)

7651. PAS_chr4_0777_degradation_misfolding_c
   PAS_chr4_0777_misfolding → PAS_chr4_0777_subunit  (cytoplasm)

7652. r_PAS_chr4_0777_subunit_degradation
   950 H2O + 950 ATP + PAS_chr4_0777_subunit → 950 H+ + 950 Phosphate + 28 L-Glutamine + 21 L-Glutamate + 950 ADP + 17 L-Methionine + 63 L-Serine + 44 L-Alanine + 30 L-Aspartate + 43 Glycine + 30 L-Asparagine + 25 L-Arginine + 25 L-Tryptophan + 47 L-Phenylalanine + 43 L-Lysine + 43 L-Tyrosine + 41 L-Threonine + 11 L-Cysteine + 80 L-Leucine + 23 L-Histidine + 55 L-Valine + 27 L-Proline + 36 L-Isoleucine  (cytoplasm)

7653. PAS chr4 0777 M8 GLNG Golgi N linked glycosylation I sec Och1p complex
   2 GDP-D-mannose + PAS_chr4_0777_M8 → 2 GDP + PAS_chr4_0777_M8_GNG_G1  (Golgi)

7654. PAS chr4 0777 M8 GLNG Golgi N linked glycosylation II sec MPOLI complex
   3.6 GDP-D-mannose + PAS_chr4_0777_M8_GNG_G1 → 3.6 GDP + PAS_chr4_0777_M8_GNG_G2  (Golgi)

7655. PAS chr4 0777 M8 GLNG Golgi N linked glycosylation III sec MPoLII complex
   12 GDP-D-mannose + PAS_chr4_0777_M8_GNG_G2 → 12 GDP + PAS_chr4_0777_M8_GNG_G3  (Golgi)

7656. PAS chr4 0777 M8 GLNG Golgi N linked glycosylation II sec Mnn2pA complex
   0.4 GDP-D-mannose + PAS_chr4_0777_M8_GNG_G3 → 0.4 GDP + PAS_chr4_0777_M8_GNG_G4  (Golgi)

7657. PAS_chr4_0777_M8_GNG_G4 Mature
   PAS_chr4_0777_M8_GNG_G4 → PAS_chr4_0777_M8_GNG_G4_mature  (Golgi)

7658. PAS chr4 0777 M8 GLNG Golgi N linked glycosylation II sec Mnn2pB complex
   0.4 GDP-D-mannose + PAS_chr4_0777_M8_GNG_G3 → 0.4 GDP + PAS_chr4_0777_M8_GNG_G4  (Golgi)

7659. PAS chr4 0777 M8 GLNG Golgi N linked glycosylation II sec Mnn2pC complex
   0.4 GDP-D-mannose + PAS_chr4_0777_M8_GNG_G3 → 0.4 GDP + PAS_chr4_0777_M8_GNG_G4  (Golgi)

7660. PAS chr4 0780 ERAD misfold sec Kar2p complex
   7 ATP + 7 H2O + PAS_chr4_0780 → 7 ADP + 7 Phosphate + 7 H+ + PAS_chr4_0780_misf  (endoplasmic reticulum)

7661. PAS_chr4_0780_ERAD2B
   PAS_chr4_0780_misf → PAS_chr4_0780_misf_G1  (endoplasmic reticulum)

7662. PAS_chr4_0780_ER no real function3
   PAS_chr4_0780_misf_G1 → PAS_chr4_0780_misf_G2  (endoplasmic reticulum)

7663. PAS_chr4_0780_ER no real function4
   PAS_chr4_0780_misf_G2 → PAS_chr4_0780_misf_G3  (endoplasmic reticulum)

7664. PAS chr4 0780 GPImisfoldII
   PAS_chr4_0780_misf_G3 → PAS_chr4_0780_misf_G4  (endoplasmic reticulum)

7665. PAS chr4 0780 sec Ubc6p Ubc7p Hrd1p Hrd3p Der1p complex
   PAS_chr4_0780_misf_G4 → PAS_chr4_0780_misf_G5  (endoplasmic reticulum)

7666. PAS_chr4_0780_ERADM2_sec_Ubc6p_Ubc7p_Doa10p_complex
   PAS_chr4_0780_misf_G4 → PAS_chr4_0780_misf_G5  (endoplasmic reticulum)

7667. PAS_chr4_0780_cycle_accumulation
   PAS_chr4_0780_misf → PAS_chr4_0780_misf2  (endoplasmic reticulum)

7668. PAS chr4 0780 cycle accumulation sec acc kar2p complex
   70 ATP + 70 H2O + PAS_chr4_0780_misf2 → 70 ADP + 70 Phosphate + 70 H+ + PAS_chr4_0780_misfolding_acc  (endoplasmic reticulum)

7669. PAS chr4 0780 ERAD sec Dsk2p Rad23p Uba1p complex
   PAS_chr4_0780_misf_G6 → PAS_chr4_0780_misfolding  (cytoplasm)

7670. PAS_chr4_0780_degradation_misfolding_c
   PAS_chr4_0780_misfolding → PAS_chr4_0780_subunit  (cytoplasm)

7671. r_PAS_chr4_0780_subunit_degradation
   360 H2O + 360 ATP + PAS_chr4_0780_subunit → 360 H+ + 360 Phosphate + 6 L-Glutamine + 11 L-Glutamate + 360 ADP + 6 L-Methionine + 23 L-Serine + 16 L-Alanine + 13 L-Aspartate + 10 Glycine + 17 L-Asparagine + 12 L-Arginine + 7 L-Tryptophan + 18 L-Phenylalanine + 21 L-Lysine + 17 L-Tyrosine + 14 L-Threonine + 30 L-Leucine + 7 L-Histidine + 20 L-Valine + 13 L-Proline + 17 L-Isoleucine  (cytoplasm)

7672. PAS_chr4_0780_COPII_TransM_ERGL1B_sec_Sec12p_Sar1p_Sec23p_Sec24p_Bet1p_Bos1p_complex Pre budding complex forming for soluble proteins
   H2O + GTP + PAS_chr4_0780 → Phosphate + H+ + GDP + PAS_chr4_0780_COP_coated  (endoplasmic reticulum)

7673. PAS_chr4_0780_COPII_TransM_ERGL1B_sec_Sec12p_Sar1p_Shl23p_Lst1p_Bet1p_Bos1p_complex Pre budding complex forming for soluble proteins
   H2O + GTP + PAS_chr4_0780 → Phosphate + H+ + GDP + PAS_chr4_0780_COP_coated  (endoplasmic reticulum)

7674. PAS_chr4_0780 Mature
   PAS_chr4_0780 → PAS_chr4_0780_mature  (Golgi)

7675. PAS_chr4_0784_degradation_misfolding_c
   PAS_chr4_0784_misfolding → PAS_chr4_0784_subunit  (cytoplasm)

7676. r_PAS_chr4_0784_subunit_degradation
   423 H2O + 423 ATP + PAS_chr4_0784_subunit → 423 H+ + 423 Phosphate + 11 L-Glutamine + 14 L-Glutamate + 423 ADP + 6 L-Methionine + 25 L-Serine + 30 L-Alanine + 7 L-Aspartate + 38 Glycine + 11 L-Asparagine + 8 L-Arginine + 5 L-Tryptophan + 31 L-Phenylalanine + 11 L-Lysine + 17 L-Tyrosine + 21 L-Threonine + 3 L-Cysteine + 23 L-Leucine + 6 L-Histidine + 23 L-Valine + 17 L-Proline + 20 L-Isoleucine  (cytoplasm)

7677. PAS chr4 0784 M8 GLNG Golgi N linked glycosylation I sec Och1p complex
   GDP-D-mannose + PAS_chr4_0784_M8 → GDP + PAS_chr4_0784_M8_GNG_G1  (Golgi)

7678. PAS chr4 0784 M8 GLNG Golgi N linked glycosylation II sec MPOLI complex
   1.8 GDP-D-mannose + PAS_chr4_0784_M8_GNG_G1 → 1.8 GDP + PAS_chr4_0784_M8_GNG_G2  (Golgi)

7679. PAS chr4 0784 M8 GLNG Golgi N linked glycosylation III sec MPoLII complex
   6 GDP-D-mannose + PAS_chr4_0784_M8_GNG_G2 → 6 GDP + PAS_chr4_0784_M8_GNG_G3  (Golgi)

7680. PAS chr4 0784 M8 GLNG Golgi N linked glycosylation II sec Mnn2pA complex
   0.2 GDP-D-mannose + PAS_chr4_0784_M8_GNG_G3 → 0.2 GDP + PAS_chr4_0784_M8_GNG_G4  (Golgi)

7681. PAS_chr4_0784_M8_GNG_G4 Mature
   PAS_chr4_0784_M8_GNG_G4 → PAS_chr4_0784_M8_GNG_G4_mature  (Golgi)

7682. PAS chr4 0784 M8 GLNG Golgi N linked glycosylation II sec Mnn2pB complex
   0.2 GDP-D-mannose + PAS_chr4_0784_M8_GNG_G3 → 0.2 GDP + PAS_chr4_0784_M8_GNG_G4  (Golgi)

7683. PAS chr4 0784 M8 GLNG Golgi N linked glycosylation II sec Mnn2pC complex
   0.2 GDP-D-mannose + PAS_chr4_0784_M8_GNG_G3 → 0.2 GDP + PAS_chr4_0784_M8_GNG_G4  (Golgi)

7684. PAS_chr4_0788 folding into m
   PAS_chr4_0788_peptide → PAS_chr4_0788_folding  (mitochondrion)

7685. PAS_chr4_0788 Misfolding
   PAS_chr4_0788_folding → PAS_chr4_0788_misfolding  (mitochondrion)

7686. PAS_chr4_0788 Misfolding
   PAS_chr4_0788_misfolding → PAS_chr4_0788_subunit  (mitochondrion)

7687. PAS_chr4_0795 folding into m
   PAS_chr4_0795_peptide → PAS_chr4_0795_folding  (mitochondrion)

7688. PAS_chr4_0795 Misfolding
   PAS_chr4_0795_folding → PAS_chr4_0795_misfolding  (mitochondrion)

7689. PAS_chr4_0795 Misfolding
   PAS_chr4_0795_misfolding → PAS_chr4_0795_subunit  (mitochondrion)

7690. PAS_chr4_0806_degradation_misfolding_c
   PAS_chr4_0806_misfolding → PAS_chr4_0806_subunit  (cytoplasm)

7691. r_PAS_chr4_0806_subunit_degradation
   860 H2O + 860 ATP + PAS_chr4_0806_subunit → 860 H+ + 860 Phosphate + 24 L-Glutamine + 53 L-Glutamate + 860 ADP + 10 L-Methionine + 53 L-Serine + 30 L-Alanine + 40 L-Aspartate + 39 Glycine + 39 L-Asparagine + 25 L-Arginine + 7 L-Tryptophan + 40 L-Phenylalanine + 40 L-Lysine + 28 L-Tyrosine + 48 L-Threonine + 6 L-Cysteine + 57 L-Leucine + 19 L-Histidine + 41 L-Valine + 31 L-Proline + 33 L-Isoleucine  (cytoplasm)

7692. PAS chr4 0806 M8 GLNG Golgi N linked glycosylation I sec Och1p complex
   2 GDP-D-mannose + PAS_chr4_0806_M8 → 2 GDP + PAS_chr4_0806_M8_GNG_G1  (Golgi)

7693. PAS chr4 0806 M8 GLNG Golgi N linked glycosylation II sec MPOLI complex
   3.6 GDP-D-mannose + PAS_chr4_0806_M8_GNG_G1 → 3.6 GDP + PAS_chr4_0806_M8_GNG_G2  (Golgi)

7694. PAS chr4 0806 M8 GLNG Golgi N linked glycosylation III sec MPoLII complex
   12 GDP-D-mannose + PAS_chr4_0806_M8_GNG_G2 → 12 GDP + PAS_chr4_0806_M8_GNG_G3  (Golgi)

7695. PAS chr4 0806 M8 GLNG Golgi N linked glycosylation II sec Mnn2pA complex
   0.4 GDP-D-mannose + PAS_chr4_0806_M8_GNG_G3 → 0.4 GDP + PAS_chr4_0806_M8_GNG_G4  (Golgi)

7696. PAS_chr4_0806_M8_GNG_G4 Mature
   PAS_chr4_0806_M8_GNG_G4 → PAS_chr4_0806_M8_GNG_G4_mature  (Golgi)

7697. PAS chr4 0806 M8 GLNG Golgi N linked glycosylation II sec Mnn2pB complex
   0.4 GDP-D-mannose + PAS_chr4_0806_M8_GNG_G3 → 0.4 GDP + PAS_chr4_0806_M8_GNG_G4  (Golgi)

7698. PAS chr4 0806 M8 GLNG Golgi N linked glycosylation II sec Mnn2pC complex
   0.4 GDP-D-mannose + PAS_chr4_0806_M8_GNG_G3 → 0.4 GDP + PAS_chr4_0806_M8_GNG_G4  (Golgi)

7699. PAS_chr4_0819 folding into m
   PAS_chr4_0819_peptide → PAS_chr4_0819_folding  (mitochondrion)

7700. PAS_chr4_0819 Misfolding
   PAS_chr4_0819_folding → PAS_chr4_0819_misfolding  (mitochondrion)

7701. PAS_chr4_0819 Misfolding
   PAS_chr4_0819_misfolding → PAS_chr4_0819_subunit  (mitochondrion)

7702. PAS_chr4_0821 folding into p
   PAS_chr4_0821_peptide → PAS_chr4_0821_folding  (peroxisome)

7703. PAS_chr4_0821 Misfolding
   PAS_chr4_0821_folding → PAS_chr4_0821_misfolding  (peroxisome)

7704. PAS_chr4_0821 Misfolding
   PAS_chr4_0821_misfolding → PAS_chr4_0821_subunit  (peroxisome)

7705. PAS_chr4_0830_degradation_misfolding_c
   PAS_chr4_0830_misfolding → PAS_chr4_0830_subunit  (cytoplasm)

7706. r_PAS_chr4_0830_subunit_degradation
   574 H2O + 574 ATP + PAS_chr4_0830_subunit → 574 H+ + 574 Phosphate + 11 L-Glutamine + 27 L-Glutamate + 574 ADP + 13 L-Methionine + 31 L-Serine + 28 L-Alanine + 32 L-Aspartate + 27 Glycine + 23 L-Asparagine + 22 L-Arginine + 3 L-Tryptophan + 24 L-Phenylalanine + 27 L-Lysine + 16 L-Tyrosine + 19 L-Threonine + 4 L-Cysteine + 49 L-Leucine + 18 L-Histidine + 24 L-Valine + 17 L-Proline + 28 L-Isoleucine  (cytoplasm)

7707. PAS chr4 0830 OG M1 M8 GLNG Golgi N linked glycosylation I sec Och1p complex
   GDP-D-mannose + PAS_chr4_0830_OG_M1_M8 → GDP + PAS_chr4_0830_OG_M1_M8_GNG_G1  (Golgi)

7708. PAS chr4 0830 OG M1 M8 GLNG Golgi N linked glycosylation II sec MPOLI complex
   1.8 GDP-D-mannose + PAS_chr4_0830_OG_M1_M8_GNG_G1 → 1.8 GDP + PAS_chr4_0830_OG_M1_M8_GNG_G2  (Golgi)

7709. PAS chr4 0830 OG M1 M8 GLNG Golgi N linked glycosylation III sec MPoLII complex
   6 GDP-D-mannose + PAS_chr4_0830_OG_M1_M8_GNG_G2 → 6 GDP + PAS_chr4_0830_OG_M1_M8_GNG_G3  (Golgi)

7710. PAS chr4 0830 OG M1 M8 GLNG Golgi N linked glycosylation II sec Mnn2pA complex
   0.2 GDP-D-mannose + PAS_chr4_0830_OG_M1_M8_GNG_G3 → 0.2 GDP + PAS_chr4_0830_OG_M1_M8_GNG_G4  (Golgi)

7711. PAS chr4 0830 OG M1 M8 GNG G4 GLOG Golgi O linked manosylation I sec KTR complex
   2 GDP-D-mannose + PAS_chr4_0830_OG_M1_M8_GNG_G4 → 2 GDP + PAS_chr4_0830_OG_M1_M8_GNG_G4_GOG_G1  (Golgi)

7712. PAS_chr4_0830_OG_M1_M8_GNG_G4_GOG_G1 Mature
   PAS_chr4_0830_OG_M1_M8_GNG_G4_GOG_G1 → PAS_chr4_0830_OG_M1_M8_GNG_G4_GOG_G1_mature  (Golgi)

7713. PAS chr4 0830 OG M1 M8 GLNG Golgi N linked glycosylation II sec Mnn2pB complex
   0.2 GDP-D-mannose + PAS_chr4_0830_OG_M1_M8_GNG_G3 → 0.2 GDP + PAS_chr4_0830_OG_M1_M8_GNG_G4  (Golgi)

7714. PAS chr4 0830 OG M1 M8 GLNG Golgi N linked glycosylation II sec Mnn2pC complex
   0.2 GDP-D-mannose + PAS_chr4_0830_OG_M1_M8_GNG_G3 → 0.2 GDP + PAS_chr4_0830_OG_M1_M8_GNG_G4  (Golgi)

7715. PAS chr4 0836 ERAD misfold sec Kar2p complex
   16 ATP + 16 H2O + PAS_chr4_0836 → 16 ADP + 16 Phosphate + 16 H+ + PAS_chr4_0836_misf  (endoplasmic reticulum)

7716. PAS_chr4_0836_ERAD2B
   PAS_chr4_0836_misf → PAS_chr4_0836_misf_G1  (endoplasmic reticulum)

7717. PAS_chr4_0836_ER no real function3
   PAS_chr4_0836_misf_G1 → PAS_chr4_0836_misf_G2  (endoplasmic reticulum)

7718. PAS_chr4_0836_ER no real function4
   PAS_chr4_0836_misf_G2 → PAS_chr4_0836_misf_G3  (endoplasmic reticulum)

7719. PAS chr4 0836 GPImisfoldII
   PAS_chr4_0836_misf_G3 → PAS_chr4_0836_misf_G4  (endoplasmic reticulum)

7720. PAS_chr4_0836_Survaliancecplx formation of misfoled protein_Yos9p_Hrd3p_Hrd1p_Usa1p_Der1p
   PAS_chr4_0836_misf_G4 → PAS_chr4_0836_misf_G5  (endoplasmic reticulum)

7721. PAS_chr4_0836_cycle_accumulation
   PAS_chr4_0836_misf → PAS_chr4_0836_misf2  (endoplasmic reticulum)

7722. PAS chr4 0836 cycle accumulation sec acc kar2p complex
   160 ATP + 160 H2O + PAS_chr4_0836_misf2 → 160 ADP + 160 Phosphate + 160 H+ + PAS_chr4_0836_misfolding_acc  (endoplasmic reticulum)

7723. PAS chr4 0836 ERAD sec Dsk2p Rad23p Uba1p complex
   PAS_chr4_0836_misf_G6 → PAS_chr4_0836_misfolding  (cytoplasm)

7724. PAS_chr4_0836_degradation_misfolding_c
   PAS_chr4_0836_misfolding → PAS_chr4_0836_subunit  (cytoplasm)

7725. r_PAS_chr4_0836_subunit_degradation
   811 H2O + 811 ATP + PAS_chr4_0836_subunit → 811 H+ + 811 Phosphate + 11 L-Glutamine + 34 L-Glutamate + 811 ADP + 18 L-Methionine + 54 L-Serine + 43 L-Alanine + 32 L-Aspartate + 50 Glycine + 17 L-Asparagine + 23 L-Arginine + 12 L-Tryptophan + 44 L-Phenylalanine + 25 L-Lysine + 16 L-Tyrosine + 38 L-Threonine + 5 L-Cysteine + 78 L-Leucine + 6 L-Histidine + 46 L-Valine + 37 L-Proline + 36 L-Isoleucine  (cytoplasm)

7726. PAS_chr4_0836_COPII_TransM_ERGL1B_sec_Sec12p_Sar1p_Sec23p_Sec24p_Bet1p_Bos1p_complex Pre budding complex forming for soluble proteins
   H2O + GTP + PAS_chr4_0836 → Phosphate + H+ + GDP + PAS_chr4_0836_COP_coated  (endoplasmic reticulum)

7727. PAS_chr4_0836_COPII_TransM_ERGL1B_sec_Sec12p_Sar1p_Shl23p_Lst1p_Bet1p_Bos1p_complex Pre budding complex forming for soluble proteins
   H2O + GTP + PAS_chr4_0836 → Phosphate + H+ + GDP + PAS_chr4_0836_COP_coated  (endoplasmic reticulum)

7728. PAS_chr4_0836 Mature
   PAS_chr4_0836 → PAS_chr4_0836_mature  (Golgi)

7729. PAS chr4 0840 ERAD misfold sec Kar2p complex
   3 ATP + 3 H2O + PAS_chr4_0840 → 3 ADP + 3 Phosphate + 3 H+ + PAS_chr4_0840_misf  (endoplasmic reticulum)

7730. PAS_chr4_0840_ERAD2B
   PAS_chr4_0840_misf → PAS_chr4_0840_misf_G1  (endoplasmic reticulum)

7731. PAS_chr4_0840_ER no real function3
   PAS_chr4_0840_misf_G1 → PAS_chr4_0840_misf_G2  (endoplasmic reticulum)

7732. PAS_chr4_0840_ER no real function4
   PAS_chr4_0840_misf_G2 → PAS_chr4_0840_misf_G3  (endoplasmic reticulum)

7733. PAS chr4 0840 GPImisfoldII
   PAS_chr4_0840_misf_G3 → PAS_chr4_0840_misf_G4  (endoplasmic reticulum)

7734. PAS_chr4_0840_Survaliancecplx formation of misfoled protein_Yos9p_Hrd3p_Hrd1p_Usa1p_Der1p
   PAS_chr4_0840_misf_G4 → PAS_chr4_0840_misf_G5  (endoplasmic reticulum)

7735. PAS_chr4_0840_cycle_accumulation
   PAS_chr4_0840_misf → PAS_chr4_0840_misf2  (endoplasmic reticulum)

7736. PAS chr4 0840 cycle accumulation sec acc kar2p complex
   30 ATP + 30 H2O + PAS_chr4_0840_misf2 → 30 ADP + 30 Phosphate + 30 H+ + PAS_chr4_0840_misfolding_acc  (endoplasmic reticulum)

7737. PAS chr4 0840 ERAD sec Dsk2p Rad23p Uba1p complex
   PAS_chr4_0840_misf_G6 → PAS_chr4_0840_misfolding  (cytoplasm)

7738. PAS_chr4_0840_degradation_misfolding_c
   PAS_chr4_0840_misfolding → PAS_chr4_0840_subunit  (cytoplasm)

7739. r_PAS_chr4_0840_subunit_degradation
   143 H2O + 143 ATP + PAS_chr4_0840_subunit → 143 H+ + 143 Phosphate + 5 L-Glutamine + 7 L-Glutamate + 143 ADP + 2 L-Methionine + 10 L-Serine + 7 L-Alanine + 5 L-Aspartate + 7 Glycine + 7 L-Asparagine + 3 L-Arginine + 5 L-Phenylalanine + 10 L-Lysine + 2 L-Tyrosine + 8 L-Threonine + 2 L-Cysteine + 14 L-Leucine + 2 L-Histidine + 9 L-Valine + 3 L-Proline + 3 L-Isoleucine  (cytoplasm)

7740. PAS_chr4_0840_s_COPII_normal_ERGL1A_sec_Sec12p_Sar1p_Sec23p_Sec24p_Erv29p_Bet1p_Bos1p_complex Pre budding complex forming for soluble proteins
   H2O + GTP + PAS_chr4_0840 → Phosphate + H+ + GDP + PAS_chr4_0840_COP_coated  (endoplasmic reticulum)

7741. PAS_chr4_0840_s_COPII_normal_ERGL1A_sec_Sec12p_Sar1p_Shl23p_Lst1p_Erv29p_Bet1p_Bos1p_complex Pre budding complex forming for soluble proteins
   H2O + GTP + PAS_chr4_0840 → Phosphate + H+ + GDP + PAS_chr4_0840_COP_coated  (endoplasmic reticulum)

7742. PAS_chr4_0840 Mature
   PAS_chr4_0840 → PAS_chr4_0840_mature  (Golgi)

7743. PAS_chr4_0840_mature_GLER3_final demand
   PAS_chr4_0840_mature → PAS_chr4_0840_folding  (endoplasmic reticulum)

7744. PAS_chr4_0866 folding into vm
   PAS_chr4_0866_peptide → PAS_chr4_0866_folding  (vacuolar membrane)

7745. PAS_chr4_0866 Misfolding
   PAS_chr4_0866_folding → PAS_chr4_0866_misfolding  (vacuolar membrane)

7746. PAS_chr4_0866 Misfolding
   PAS_chr4_0866_misfolding → PAS_chr4_0866_subunit  (vacuolar membrane)

7747. PAS chr4 0874 ERAD misfold sec Kar2p complex
   5 ATP + 5 H2O + PAS_chr4_0874 → 5 ADP + 5 Phosphate + 5 H+ + PAS_chr4_0874_misf  (endoplasmic reticulum)

7748. PAS_chr4_0874_ERAD2B
   PAS_chr4_0874_misf → PAS_chr4_0874_misf_G1  (endoplasmic reticulum)

7749. PAS_chr4_0874_ER no real function3
   PAS_chr4_0874_misf_G1 → PAS_chr4_0874_misf_G2  (endoplasmic reticulum)

7750. PAS_chr4_0874_ER no real function4
   PAS_chr4_0874_misf_G2 → PAS_chr4_0874_misf_G3  (endoplasmic reticulum)

7751. PAS chr4 0874 GPImisfoldII
   PAS_chr4_0874_misf_G3 → PAS_chr4_0874_misf_G4  (endoplasmic reticulum)

7752. PAS chr4 0874 sec Ubc6p Ubc7p Hrd1p Hrd3p Der1p complex
   PAS_chr4_0874_misf_G4 → PAS_chr4_0874_misf_G5  (endoplasmic reticulum)

7753. PAS_chr4_0874_ERADM2_sec_Ubc6p_Ubc7p_Doa10p_complex
   PAS_chr4_0874_misf_G4 → PAS_chr4_0874_misf_G5  (endoplasmic reticulum)

7754. PAS_chr4_0874_cycle_accumulation
   PAS_chr4_0874_misf → PAS_chr4_0874_misf2  (endoplasmic reticulum)

7755. PAS chr4 0874 cycle accumulation sec acc kar2p complex
   50 ATP + 50 H2O + PAS_chr4_0874_misf2 → 50 ADP + 50 Phosphate + 50 H+ + PAS_chr4_0874_misfolding_acc  (endoplasmic reticulum)

7756. PAS chr4 0874 ERAD sec Dsk2p Rad23p Uba1p complex
   PAS_chr4_0874_misf_G6 → PAS_chr4_0874_misfolding  (cytoplasm)

7757. PAS_chr4_0874_degradation_misfolding_c
   PAS_chr4_0874_misfolding → PAS_chr4_0874_subunit  (cytoplasm)

7758. r_PAS_chr4_0874_subunit_degradation
   208 H2O + 208 ATP + PAS_chr4_0874_subunit → 208 H+ + 208 Phosphate + 7 L-Glutamine + 6 L-Glutamate + 208 ADP + 3 L-Methionine + 15 L-Serine + 9 L-Alanine + 9 L-Aspartate + 9 Glycine + 8 L-Asparagine + 5 L-Arginine + 4 L-Tryptophan + 9 L-Phenylalanine + 12 L-Lysine + 7 L-Tyrosine + 11 L-Threonine + L-Cysteine + 13 L-Leucine + L-Histidine + 17 L-Valine + 6 L-Proline + 9 L-Isoleucine  (cytoplasm)

7759. PAS_chr4_0874_COPII_TransM_ERGL1B_sec_Sec12p_Sar1p_Sec23p_Sec24p_Bet1p_Bos1p_complex Pre budding complex forming for soluble proteins
   H2O + GTP + PAS_chr4_0874 → Phosphate + H+ + GDP + PAS_chr4_0874_COP_coated  (endoplasmic reticulum)

7760. PAS_chr4_0874_COPII_TransM_ERGL1B_sec_Sec12p_Sar1p_Shl23p_Lst1p_Bet1p_Bos1p_complex Pre budding complex forming for soluble proteins
   H2O + GTP + PAS_chr4_0874 → Phosphate + H+ + GDP + PAS_chr4_0874_COP_coated  (endoplasmic reticulum)

7761. PAS_chr4_0874 Mature
   PAS_chr4_0874 → PAS_chr4_0874_mature  (Golgi)

7762. PAS_chr4_0877_degradation_misfolding_c
   PAS_chr4_0877_misfolding → PAS_chr4_0877_subunit  (cytoplasm)

7763. r_PAS_chr4_0877_subunit_degradation
   369 H2O + 369 ATP + PAS_chr4_0877_subunit → 369 H+ + 369 Phosphate + 9 L-Glutamine + 8 L-Glutamate + 369 ADP + 10 L-Methionine + 23 L-Serine + 29 L-Alanine + 8 L-Aspartate + 23 Glycine + 11 L-Asparagine + 18 L-Arginine + 4 L-Tryptophan + 14 L-Phenylalanine + 13 L-Lysine + 7 L-Tyrosine + 22 L-Threonine + 3 L-Cysteine + 35 L-Leucine + 5 L-Histidine + 16 L-Valine + 12 L-Proline + 15 L-Isoleucine  (cytoplasm)

7764. PAS chr4 0877 M8 GLNG Golgi N linked glycosylation I sec Och1p complex
   GDP-D-mannose + PAS_chr4_0877_M8 → GDP + PAS_chr4_0877_M8_GNG_G1  (Golgi)

7765. PAS chr4 0877 M8 GLNG Golgi N linked glycosylation II sec MPOLI complex
   1.8 GDP-D-mannose + PAS_chr4_0877_M8_GNG_G1 → 1.8 GDP + PAS_chr4_0877_M8_GNG_G2  (Golgi)

7766. PAS chr4 0877 M8 GLNG Golgi N linked glycosylation III sec MPoLII complex
   6 GDP-D-mannose + PAS_chr4_0877_M8_GNG_G2 → 6 GDP + PAS_chr4_0877_M8_GNG_G3  (Golgi)

7767. PAS chr4 0877 M8 GLNG Golgi N linked glycosylation II sec Mnn2pA complex
   0.2 GDP-D-mannose + PAS_chr4_0877_M8_GNG_G3 → 0.2 GDP + PAS_chr4_0877_M8_GNG_G4  (Golgi)

7768. PAS_chr4_0877_M8_GNG_G4 Mature
   PAS_chr4_0877_M8_GNG_G4 → PAS_chr4_0877_M8_GNG_G4_mature  (Golgi)

7769. PAS chr4 0877 M8 GLNG Golgi N linked glycosylation II sec Mnn2pB complex
   0.2 GDP-D-mannose + PAS_chr4_0877_M8_GNG_G3 → 0.2 GDP + PAS_chr4_0877_M8_GNG_G4  (Golgi)

7770. PAS chr4 0877 M8 GLNG Golgi N linked glycosylation II sec Mnn2pC complex
   0.2 GDP-D-mannose + PAS_chr4_0877_M8_GNG_G3 → 0.2 GDP + PAS_chr4_0877_M8_GNG_G4  (Golgi)

7771. PAS_chr4_0892 folding into m
   PAS_chr4_0892_peptide → PAS_chr4_0892_folding  (mitochondrion)

7772. PAS_chr4_0892 Misfolding
   PAS_chr4_0892_folding → PAS_chr4_0892_misfolding  (mitochondrion)

7773. PAS_chr4_0892 Misfolding
   PAS_chr4_0892_misfolding → PAS_chr4_0892_subunit  (mitochondrion)

7774. PAS_chr4_0906 folding into n
   PAS_chr4_0906_peptide → PAS_chr4_0906_folding  (nucleus)

7775. PAS_chr4_0906 Misfolding
   PAS_chr4_0906_folding → PAS_chr4_0906_misfolding  (nucleus)

7776. PAS_chr4_0906 Misfolding
   PAS_chr4_0906_misfolding → PAS_chr4_0906_subunit  (nucleus)

7777. PAS chr4 0953 GPI G6 ERAD sec Dsk2p Rad23p Uba1p complex
   PAS_chr4_0953_GPI_G6_misf_G6 → PAS_chr4_0953_misfolding  (cytoplasm)

7778. PAS_chr4_0953_degradation_misfolding_c
   PAS_chr4_0953_misfolding → PAS_chr4_0953_subunit  (cytoplasm)

7779. r_PAS_chr4_0953_subunit_degradation
   135 H2O + 135 ATP + PAS_chr4_0953_subunit → 135 H+ + 135 Phosphate + L-Glutamine + 10 L-Glutamate + 135 ADP + L-Methionine + 9 L-Serine + 12 L-Alanine + 8 L-Aspartate + 10 Glycine + 4 L-Asparagine + L-Arginine + L-Tryptophan + 3 L-Phenylalanine + 3 L-Lysine + 5 L-Tyrosine + 3 L-Threonine + 2 L-Cysteine + 10 L-Leucine + 3 L-Histidine + 10 L-Valine + 3 L-Proline + 6 L-Isoleucine  (cytoplasm)

7780. PAS_chr4_0953_GPI_G6 Mature
   PAS_chr4_0953_GPI_G6 → PAS_chr4_0953_GPI_G6_mature  (Golgi)

7781. PAS_chr4_0960 folding into m
   PAS_chr4_0960_peptide → PAS_chr4_0960_folding  (mitochondrion)

7782. PAS_chr4_0960 Misfolding
   PAS_chr4_0960_folding → PAS_chr4_0960_misfolding  (mitochondrion)

7783. PAS_chr4_0960 Misfolding
   PAS_chr4_0960_misfolding → PAS_chr4_0960_subunit  (mitochondrion)

7784. PAS_chr4_0994_degradation_misfolding_c
   PAS_chr4_0994_misfolding → PAS_chr4_0994_subunit  (cytoplasm)

7785. r_PAS_chr4_0994_subunit_degradation
   720 H2O + 720 ATP + PAS_chr4_0994_subunit → 720 H+ + 720 Phosphate + 19 L-Glutamine + 42 L-Glutamate + 720 ADP + 13 L-Methionine + 44 L-Serine + 29 L-Alanine + 33 L-Aspartate + 43 Glycine + 21 L-Asparagine + 28 L-Arginine + 6 L-Tryptophan + 15 L-Phenylalanine + 30 L-Lysine + 17 L-Tyrosine + 28 L-Threonine + 9 L-Cysteine + 59 L-Leucine + 20 L-Histidine + 44 L-Valine + 21 L-Proline + 34 L-Isoleucine  (cytoplasm)

7786. PAS chr4 0994 M8 GLNG Golgi N linked glycosylation I sec Och1p complex
   2 GDP-D-mannose + PAS_chr4_0994_M8 → 2 GDP + PAS_chr4_0994_M8_GNG_G1  (Golgi)

7787. PAS chr4 0994 M8 GLNG Golgi N linked glycosylation II sec MPOLI complex
   3.6 GDP-D-mannose + PAS_chr4_0994_M8_GNG_G1 → 3.6 GDP + PAS_chr4_0994_M8_GNG_G2  (Golgi)

7788. PAS chr4 0994 M8 GLNG Golgi N linked glycosylation III sec MPoLII complex
   12 GDP-D-mannose + PAS_chr4_0994_M8_GNG_G2 → 12 GDP + PAS_chr4_0994_M8_GNG_G3  (Golgi)

7789. PAS chr4 0994 M8 GLNG Golgi N linked glycosylation II sec Mnn2pA complex
   0.4 GDP-D-mannose + PAS_chr4_0994_M8_GNG_G3 → 0.4 GDP + PAS_chr4_0994_M8_GNG_G4  (Golgi)

7790. PAS_chr4_0994_M8_GNG_G4 Mature
   PAS_chr4_0994_M8_GNG_G4 → PAS_chr4_0994_M8_GNG_G4_mature  (Golgi)

7791. PAS chr4 0994 M8 GLNG Golgi N linked glycosylation II sec Mnn2pB complex
   0.4 GDP-D-mannose + PAS_chr4_0994_M8_GNG_G3 → 0.4 GDP + PAS_chr4_0994_M8_GNG_G4  (Golgi)

7792. PAS chr4 0994 M8 GLNG Golgi N linked glycosylation II sec Mnn2pC complex
   0.4 GDP-D-mannose + PAS_chr4_0994_M8_GNG_G3 → 0.4 GDP + PAS_chr4_0994_M8_GNG_G4  (Golgi)

7793. r_PAS_FragB_0009_subunit_degradation
   227 H2O + 227 ATP + PAS_FragB_0009_subunit → 227 H+ + 227 Phosphate + 4 L-Glutamine + 13 L-Glutamate + 227 ADP + 3 L-Methionine + 16 L-Serine + 20 L-Alanine + 14 L-Aspartate + 10 Glycine + 6 L-Asparagine + 7 L-Arginine + 2 L-Tryptophan + 7 L-Phenylalanine + 6 L-Lysine + 4 L-Tyrosine + 9 L-Threonine + 16 L-Leucine + 2 L-Histidine + 17 L-Valine + 11 L-Proline + 9 L-Isoleucine  (cytoplasm)

7794. r_PAS_FragB_0019_subunit_degradation
   529 H2O + 529 ATP + PAS_FragB_0019_subunit → 529 H+ + 529 Phosphate + 13 L-Glutamine + 34 L-Glutamate + 529 ADP + 10 L-Methionine + 19 L-Serine + 29 L-Alanine + 29 L-Aspartate + 24 Glycine + 11 L-Asparagine + 25 L-Arginine + 6 L-Tryptophan + 16 L-Phenylalanine + 37 L-Lysine + 15 L-Tyrosine + 19 L-Threonine + 6 L-Cysteine + 40 L-Leucine + 8 L-Histidine + 26 L-Valine + 18 L-Proline + 23 L-Isoleucine  (cytoplasm)

7795. r_PAS_FragB_0040_SP_degradation
   27 H2O + 27 ATP + PAS_FragB_0040_sp → 27 H+ + 27 Phosphate + 2 L-Glutamate + 27 ADP + L-Methionine + L-Serine + L-Asparagine + 2 L-Tyrosine + 7 L-Threonine + 3 L-Leucine + L-Valine + L-Proline + 2 L-Isoleucine  (cytoplasm)

7796. r_PAS_FragB_0042_subunit_degradation
   208 H2O + 208 ATP + PAS_FragB_0042_subunit → 208 H+ + 208 Phosphate + 4 L-Glutamine + 10 L-Glutamate + 208 ADP + 7 L-Methionine + 7 L-Serine + 9 L-Alanine + 14 L-Aspartate + 12 Glycine + 7 L-Asparagine + 8 L-Arginine + 9 L-Phenylalanine + 9 L-Lysine + 3 L-Tyrosine + 9 L-Threonine + 5 L-Cysteine + 16 L-Leucine + 6 L-Histidine + 7 L-Valine + 10 L-Proline + 9 L-Isoleucine  (cytoplasm)

7797. r_PAS_FragB_0053_subunit_degradation
   1320 H2O + 1320 ATP + PAS_FragB_0053_subunit → 1320 H+ + 1320 Phosphate + 31 L-Glutamine + 61 L-Glutamate + 1320 ADP + 23 L-Methionine + 87 L-Serine + 81 L-Alanine + 51 L-Aspartate + 65 Glycine + 46 L-Asparagine + 40 L-Arginine + 6 L-Tryptophan + 40 L-Phenylalanine + 60 L-Lysine + 34 L-Tyrosine + 69 L-Threonine + 10 L-Cysteine + 103 L-Leucine + 28 L-Histidine + 62 L-Valine + 52 L-Proline + 68 L-Isoleucine  (cytoplasm)

7798. r_PAS_c034_0025_SP_degradation
   27 H2O + 27 ATP + PAS_c034_0025_sp → 27 H+ + 27 Phosphate + L-Glutamine + L-Glutamate + 27 ADP + L-Methionine + 2 L-Serine + L-Aspartate + 3 Glycine + L-Tryptophan + L-Phenylalanine + L-Lysine + 2 L-Tyrosine + L-Leucine + L-Histidine + 2 L-Valine + 2 L-Proline + L-Isoleucine  (cytoplasm)

7799. r_PAS_c034_0037_SP_degradation
   27 H2O + 27 ATP + PAS_c034_0037_sp → 27 H+ + 27 Phosphate + 2 L-Glutamine + 27 ADP + L-Methionine + 3 L-Serine + L-Alanine + L-Asparagine + L-Arginine + L-Tryptophan + 2 L-Phenylalanine + 2 L-Lysine + L-Tyrosine + L-Cysteine + 2 L-Leucine + 3 L-Isoleucine  (cytoplasm)

7800. r_PAS_c121_0002_SP_degradation
   27 H2O + 27 ATP + PAS_c121_0002_sp → 27 H+ + 27 Phosphate + L-Glutamate + 27 ADP + L-Methionine + 2 L-Alanine + 2 L-Aspartate + 3 Glycine + L-Asparagine + L-Arginine + L-Phenylalanine + 2 L-Leucine + L-Histidine + 3 L-Valine + L-Proline + 2 L-Isoleucine  (cytoplasm)

7801. r_PAS_chr1-1_0009_SP_degradation
   24 H2O + 24 ATP + PAS_chr1-1_0009_sp → 24 H+ + 24 Phosphate + L-Glutamine + 24 ADP + 2 L-Methionine + L-Serine + 2 L-Alanine + Glycine + L-Asparagine + L-Arginine + L-Tryptophan + L-Phenylalanine + 5 L-Leucine + 3 L-Isoleucine  (cytoplasm)

7802. r_PAS_chr1-1_0013_SP_degradation
   27 H2O + 27 ATP + PAS_chr1-1_0013_sp → 27 H+ + 27 Phosphate + 3 L-Glutamate + 27 ADP + L-Methionine + L-Serine + L-Alanine + 2 Glycine + L-Asparagine + 3 L-Arginine + L-Tyrosine + 4 L-Valine + 4 L-Isoleucine  (cytoplasm)

7803. r_PAS_chr1-1_0028_SP_degradation
   27 H2O + 27 ATP + PAS_chr1-1_0028_sp → 27 H+ + 27 Phosphate + L-Glutamine + 27 ADP + 2 L-Methionine + L-Serine + L-Alanine + L-Asparagine + 3 L-Arginine + L-Lysine + 2 L-Tyrosine + L-Threonine + 2 L-Leucine + L-Histidine + L-Valine + L-Proline + 3 L-Isoleucine  (cytoplasm)

7804. r_PAS_chr1-1_0044_SP_degradation
   27 H2O + 27 ATP + PAS_chr1-1_0044_sp → 27 H+ + 27 Phosphate + 27 ADP + L-Methionine + 2 L-Serine + 2 L-Alanine + Glycine + L-Tryptophan + L-Phenylalanine + L-Lysine + L-Tyrosine + 6 L-Leucine + 2 L-Valine + 3 L-Isoleucine  (cytoplasm)

7805. r_PAS_chr1-1_0047_subunit_degradation
   702 H2O + 702 ATP + PAS_chr1-1_0047_subunit → 702 H+ + 702 Phosphate + 20 L-Glutamine + 47 L-Glutamate + 702 ADP + 11 L-Methionine + 39 L-Serine + 27 L-Alanine + 22 L-Aspartate + 24 Glycine + 29 L-Asparagine + 27 L-Arginine + 3 L-Tryptophan + 33 L-Phenylalanine + 40 L-Lysine + 18 L-Tyrosine + 35 L-Threonine + 3 L-Cysteine + 54 L-Leucine + 13 L-Histidine + 29 L-Valine + 27 L-Proline + 40 L-Isoleucine  (cytoplasm)

7806. r_PAS_chr1-1_0050_subunit_degradation
   614 H2O + 614 ATP + PAS_chr1-1_0050_subunit → 614 H+ + 614 Phosphate + 13 L-Glutamine + 36 L-Glutamate + 614 ADP + 7 L-Methionine + 44 L-Serine + 56 L-Alanine + 21 L-Aspartate + 28 Glycine + 16 L-Asparagine + 17 L-Arginine + 3 L-Tryptophan + 14 L-Phenylalanine + 39 L-Lysine + 9 L-Tyrosine + 30 L-Threonine + L-Cysteine + 35 L-Leucine + 4 L-Histidine + 32 L-Valine + 35 L-Proline + 34 L-Isoleucine  (cytoplasm)

7807. r_PAS_chr1-1_0063_SP_degradation
   27 H2O + 27 ATP + PAS_chr1-1_0063_sp → 27 H+ + 27 Phosphate + 2 L-Glutamine + L-Glutamate + 27 ADP + L-Methionine + 4 L-Serine + L-Aspartate + 3 Glycine + L-Asparagine + L-Arginine + L-Tyrosine + L-Leucine + 3 L-Valine + 2 L-Isoleucine  (cytoplasm)

7808. r_PAS_chr1-1_0069_SP_degradation
   27 H2O + 27 ATP + PAS_chr1-1_0069_sp → 27 H+ + 27 Phosphate + L-Glutamine + L-Glutamate + 27 ADP + L-Methionine + 2 L-Serine + 3 L-Aspartate + L-Arginine + 2 L-Phenylalanine + 5 L-Leucine + L-Histidine + L-Valine + 2 L-Proline + L-Isoleucine  (cytoplasm)

7809. r_PAS_chr1-1_0081_SP_degradation
   27 H2O + 27 ATP + PAS_chr1-1_0081_sp → 27 H+ + 27 Phosphate + L-Glutamine + L-Glutamate + 27 ADP + L-Methionine + 4 L-Serine + 2 L-Alanine + 2 Glycine + L-Arginine + 2 L-Phenylalanine + 2 L-Lysine + L-Histidine + 2 L-Valine + L-Proline + L-Isoleucine  (cytoplasm)

7810. r_PAS_chr1-1_0103_SP_degradation
   26 H2O + 26 ATP + PAS_chr1-1_0103_sp → 26 H+ + 26 Phosphate + 2 L-Glutamine + 26 ADP + L-Methionine + 2 L-Serine + L-Alanine + L-Phenylalanine + L-Lysine + L-Tyrosine + 3 L-Threonine + 3 L-Leucine + L-Valine + 4 L-Isoleucine  (cytoplasm)

7811. r_PAS_chr1-1_0124_subunit_degradation
   119 H2O + 119 ATP + PAS_chr1-1_0124_subunit → 119 H+ + 119 Phosphate + 5 L-Glutamine + 6 L-Glutamate + 119 ADP + 3 L-Methionine + 8 L-Serine + 4 L-Alanine + 8 L-Aspartate + 3 Glycine + 7 L-Asparagine + 6 L-Arginine + L-Tryptophan + 2 L-Phenylalanine + 6 L-Lysine + 5 L-Tyrosine + L-Threonine + 3 L-Cysteine + 8 L-Leucine + 4 L-Histidine + 5 L-Valine + 4 L-Proline + 4 L-Isoleucine  (cytoplasm)

7812. r_PAS_chr1-1_0127_SP_degradation
   23 H2O + 23 ATP + PAS_chr1-1_0127_sp → 23 H+ + 23 Phosphate + 23 ADP + L-Methionine + 4 L-Serine + L-Alanine + 3 L-Phenylalanine + L-Lysine + L-Threonine + 3 L-Leucine + L-Histidine + 2 L-Valine + L-Isoleucine  (cytoplasm)

7813. r_PAS_chr1-1_0129_subunit_degradation
   521 H2O + 521 ATP + PAS_chr1-1_0129_subunit → 521 H+ + 521 Phosphate + 15 L-Glutamine + 23 L-Glutamate + 521 ADP + 6 L-Methionine + 27 L-Serine + 16 L-Alanine + 28 L-Aspartate + 19 Glycine + 26 L-Asparagine + 15 L-Arginine + 10 L-Tryptophan + 20 L-Phenylalanine + 26 L-Lysine + 15 L-Tyrosine + 19 L-Threonine + 8 L-Cysteine + 36 L-Leucine + 20 L-Histidine + 23 L-Valine + 23 L-Proline + 27 L-Isoleucine  (cytoplasm)

7814. r_PAS_chr1-1_0155_subunit_degradation
   286 H2O + 286 ATP + PAS_chr1-1_0155_subunit → 286 H+ + 286 Phosphate + 11 L-Glutamine + 19 L-Glutamate + 286 ADP + 2 L-Methionine + 21 L-Serine + 16 L-Alanine + 11 L-Aspartate + 14 Glycine + 6 L-Asparagine + 7 L-Arginine + L-Tryptophan + 5 L-Phenylalanine + 32 L-Lysine + 5 L-Tyrosine + 9 L-Threonine + L-Cysteine + 19 L-Leucine + 2 L-Histidine + 19 L-Valine + 13 L-Proline + 8 L-Isoleucine  (cytoplasm)

7815. r_PAS_chr1-1_0169_subunit_degradation
   297 H2O + 297 ATP + PAS_chr1-1_0169_subunit → 297 H+ + 297 Phosphate + 11 L-Glutamine + 19 L-Glutamate + 297 ADP + 8 L-Methionine + 8 L-Serine + 19 L-Alanine + 9 L-Aspartate + 15 Glycine + 13 L-Asparagine + 15 L-Arginine + 4 L-Tryptophan + 4 L-Phenylalanine + 11 L-Lysine + 7 L-Tyrosine + 15 L-Threonine + 2 L-Cysteine + 24 L-Leucine + 11 L-Histidine + 17 L-Valine + 7 L-Proline + 11 L-Isoleucine  (cytoplasm)

7816. r_PAS_chr1-1_0191_subunit_degradation
   266 H2O + 266 ATP + PAS_chr1-1_0191_subunit → 266 H+ + 266 Phosphate + 8 L-Glutamine + 6 L-Glutamate + 266 ADP + 3 L-Methionine + 22 L-Serine + 17 L-Alanine + 12 L-Aspartate + 13 Glycine + 13 L-Asparagine + 6 L-Arginine + 6 L-Phenylalanine + 15 L-Lysine + 3 L-Tyrosine + 18 L-Threonine + 27 L-Leucine + L-Histidine + 22 L-Valine + 5 L-Proline + 9 L-Isoleucine  (cytoplasm)

7817. r_PAS_chr1-1_0200_subunit_degradation
   553 H2O + 553 ATP + PAS_chr1-1_0200_subunit → 553 H+ + 553 Phosphate + 17 L-Glutamine + 26 L-Glutamate + 553 ADP + 7 L-Methionine + 37 L-Serine + 23 L-Alanine + 25 L-Aspartate + 26 Glycine + 25 L-Asparagine + 18 L-Arginine + 5 L-Tryptophan + 13 L-Phenylalanine + 32 L-Lysine + 18 L-Tyrosine + 18 L-Threonine + 3 L-Cysteine + 50 L-Leucine + 7 L-Histidine + 33 L-Valine + 20 L-Proline + 24 L-Isoleucine  (cytoplasm)

7818. r_PAS_chr1-1_0202_subunit_degradation
   590 H2O + 590 ATP + PAS_chr1-1_0202_subunit → 590 H+ + 590 Phosphate + 18 L-Glutamine + 29 L-Glutamate + 590 ADP + 12 L-Methionine + 35 L-Serine + 26 L-Alanine + 31 L-Aspartate + 23 Glycine + 24 L-Asparagine + 24 L-Arginine + 4 L-Tryptophan + 16 L-Phenylalanine + 21 L-Lysine + 21 L-Tyrosine + 22 L-Threonine + 4 L-Cysteine + 45 L-Leucine + 17 L-Histidine + 26 L-Valine + 26 L-Proline + 31 L-Isoleucine  (cytoplasm)

7819. r_PAS_chr1-1_0212_subunit_degradation
   481 H2O + 481 ATP + PAS_chr1-1_0212_subunit → 481 H+ + 481 Phosphate + 12 L-Glutamine + 13 L-Glutamate + 481 ADP + 7 L-Methionine + 41 L-Serine + 16 L-Alanine + 19 L-Aspartate + 26 Glycine + 15 L-Asparagine + 11 L-Arginine + L-Tryptophan + 19 L-Phenylalanine + 27 L-Lysine + 13 L-Tyrosine + 20 L-Threonine + 4 L-Cysteine + 47 L-Leucine + 12 L-Histidine + 23 L-Valine + 23 L-Proline + 22 L-Isoleucine  (cytoplasm)

7820. r_PAS_chr1-1_0215_SP_degradation
   26 H2O + 26 ATP + PAS_chr1-1_0215_sp → 26 H+ + 26 Phosphate + 26 ADP + L-Methionine + 2 L-Serine + 2 L-Alanine + 2 L-Asparagine + 2 L-Arginine + L-Phenylalanine + 4 L-Leucine + 3 L-Valine + 3 L-Isoleucine  (cytoplasm)

7821. r_PAS_chr1-1_0220_SP_degradation
   27 H2O + 27 ATP + PAS_chr1-1_0220_sp → 27 H+ + 27 Phosphate + L-Glutamate + 27 ADP + L-Methionine + 4 L-Serine + L-Alanine + 3 L-Aspartate + Glycine + 3 L-Asparagine + L-Tryptophan + L-Phenylalanine + L-Tyrosine + L-Threonine + L-Cysteine + L-Proline + L-Isoleucine  (cytoplasm)

7822. r_PAS_chr1-1_0221_subunit_degradation
   733 H2O + 733 ATP + PAS_chr1-1_0221_subunit → 733 H+ + 733 Phosphate + 13 L-Glutamine + 27 L-Glutamate + 733 ADP + 11 L-Methionine + 54 L-Serine + 29 L-Alanine + 17 L-Aspartate + 44 Glycine + 20 L-Asparagine + 18 L-Arginine + 8 L-Tryptophan + 45 L-Phenylalanine + 21 L-Lysine + 23 L-Tyrosine + 17 L-Threonine + 3 L-Cysteine + 70 L-Leucine + 10 L-Histidine + 48 L-Valine + 28 L-Proline + 59 L-Isoleucine  (cytoplasm)